glycogen biosynthesis III (from alpha-maltose 1-phosphate) in Roseibium suaedae
Subsystem of Roseibium_suaedae (AuReMe/HoloInteract), a genome-scale metabolic model of Roseibium suaedae. It holds 3 reactions and 3 genes.

reaction | equation | compartment | EC | gene rule | PMID
PHOSPHOGLUCMUT-RXN: phosphomannomutase/phosphoglucomutase | α-D-glucopyranose 1-phosphate <=> D-glucopyranose 6-phosphate | cytosol | - | BUA94_RS01990 | -
RXN-761: trehalose-6-phosphate synthase | ADP-α-D-glucose + D-glucopyranose 6-phosphate => α,α-trehalose 6-phosphate + ADP + H+ | cytosol | - | BUA94_RS00220 | -
TREHALOSEPHOSPHA-RXN: trehalose-phosphatase | α,α-trehalose 6-phosphate + H2O => α,α-trehalose + phosphate | cytosol | - | BUA94_RS00210 | -

Genes: BUA94_RS01990, BUA94_RS00220, BUA94_RS00210